# Leucine Biosynthesis (SMP0394602)

Organism: Sutterella parvirubra YIT 11816
Category: Metabolite Pathway / Metabolic
Propagated by homology from SMP0000831

## Description
Leucine biosynthesis involves a five-step conversion process starting with the valine precursor 2-keto-isovalerate interacting with acetyl-CoA and water through a 2-isopropylmalate synthase resulting in Coenzyme A, hydrogen Ion and 2-isopropylmalic acid. The latter compound reacts with isopropylmalate isomerase which dehydrates the compound resulting in a Isopropylmaleate. This compound reacts with water through a isopropylmalate isomerase resulting in 3-isopropylmalate. This compound interacts with a NAD-driven D-malate / 3-isopropylmalate dehydrogenase results in 2-isopropyl-3-oxosuccinate. This compound interacts spontaneously with hydrogen resulting in the release of carbon dioxide and ketoleucine. Ketoleucine interacts in a reversible reaction with L-glutamic acid through a branched-chain amino-acid aminotransferase resulting in Oxoglutaric acid and L-leucine. L-leucine can then be exported outside the cytoplasm through a transporter: L-amino acid efflux transporter. In the final step, ketoleucine can be catalyzed to form L-leucine by branched-chain amino-acid aminotransferase (IlvE) and tyrosine aminotransferase (TryB). L-Glutamic acid can also be transformed into oxoglutaric acid by these two enzymes. Tyrosine aminotransferase can be suppressed by lecuine, and inhibited by 2-keto-isovarlerate and its end product, tyrosine. 2-ketoisocaproate can not be introduced if 2-keto-isovarlerate inhibit TyrB and IlvE is absent.